One subsystem of I49 (AGStecher/OMM12-Resource), a genome-scale metabolic model of Limosilactobacillus reuteri: 11 reactions and 4 genes.

1. 2-phospho-D-glycerate hydro-lyase (phosphoenolpyruvate-forming), EC 4.2.1.11
   2-Phospho-D-glycerate <-> H2O + Phosphoenolpyruvate  (cytosol)
   Genes: QQR15214_1

2. ATP:pyruvate 2-O-phosphotransferase, EC 2.7.1.40
   H+ + ADP + Phosphoenolpyruvate -> Pyruvate + ATP  (cytosol)
   Genes: QQR14867_1

3. GTP:pyruvate 2-O-phosphotransferase, EC 2.7.1.40
   H+ + Phosphoenolpyruvate + GDP -> Pyruvate + GTP  (cytosol)
   Genes: QQR14867_1

4. CTP:pyruvate 2-O-phosphotransferase, EC 2.7.1.40
   H+ + Phosphoenolpyruvate + CDP -> Pyruvate + CTP  (cytosol)
   Genes: QQR14867_1

5. UTP:pyruvate 2-O-phosphotransferase, EC 2.7.1.40
   H+ + UDP + Phosphoenolpyruvate -> Pyruvate + UTP  (cytosol)
   Genes: QQR14867_1

6. ITP:pyruvate 2-O-phosphotransferase, EC 2.7.1.40
   H+ + Phosphoenolpyruvate + IDP -> Pyruvate + ITP  (cytosol)
   Genes: QQR14867_1

7. dATP:pyruvate 2-O-phosphotransferase, EC 2.7.1.40
   H+ + Phosphoenolpyruvate + dADP -> Pyruvate + dATP  (cytosol)
   Genes: QQR14867_1

8. dGTP:pyruvate 2-O-phosphotransferase, EC 2.7.1.40
   H+ + Phosphoenolpyruvate + dGDP -> Pyruvate + dGTP  (cytosol)
   Genes: QQR14867_1

9. NTP:pyruvate O2-phosphotransferase, EC 2.7.1.40
   H+ + Phosphoenolpyruvate + NDP -> Pyruvate + NTP  (cytosol)
   Genes: QQR14867_1

10. 2-Phospho-D-glycerate 2,3-phosphomutase, EC 5.4.2.11, 3.1.3.13
   2-Phospho-D-glycerate <-> 3-Phosphoglycerate  (cytosol)
   Genes: QQR15315_1 or QQR15446_1

11. 3-Phospho-D-erythronate hydro-lyase, EC 4.2.1.11
   3-Phospho-D-erythronate <-> H2O + Phosphoenol-4-deoxy-3-tetrulosonate  (cytosol)
   Genes: QQR15214_1

Genes: QQR14867_1, QQR15214_1, QQR15315_1, QQR15446_1

Subsystem: Entner-Doudoroff pathway III (semi-phosphorylative)